Cardiolipin Biosynthesis CL(8:0/18:2(9Z,11Z)/i-20:0/25:0) (SMP0241917)

Organism: Homo sapiens
Category: Metabolite Pathway / Metabolic

Description:
Cardiolipin (CL) is an important component of the inner mitochondrial membrane where it constitutes about 20% of the total lipid composition. It is essential for the optimal function of numerous enzymes that are involved in mitochondrial energy metabolism (Wikipedia). Cardiolipin biosynthesis occurs mainly in the mitochondria, but there also exists an alternative synthesis route for CDP-diacylglycerol that takes place in the endoplasmic reticulum. This second route may supplement this pathway. All membrane-localized enzymes are coloured dark green in the image. First, dihydroxyacetone phosphate (or glycerone phosphate) from glycolysis is used by the cytosolic enzyme glycerol-3-phosphate dehydrogenase [NAD(+)] to synthesize sn-glycerol 3-phosphate. Second, the mitochondrial outer membrane enzyme glycerol-3-phosphate acyltransferase esterifies an acyl-group to the sn-1 position of sn-glycerol 3-phosphate to form 1-acyl-sn-glycerol 3-phosphate (lysophosphatidic acid or LPA). Third, the enzyme 1-acyl-sn-glycerol-3-phosphate acyltransferase converts LPA into phosphatidic acid (PA or 1,2-diacyl-sn-glycerol 3-phosphate) by esterifying an acyl-group to the sn-2 position of the glycerol backbone. PA is then transferred to the inner mitochondrial membrane to continue cardiolipin synthesis. Fourth, magnesium-dependent phosphatidate cytidylyltransferase catalyzes the conversion of PA into CDP-diacylglycerol. Fifth, CDP-diacylglycerol--glycerol-3-phosphate 3-phosphatidyltransferase synthesizes phosphatidylglycerophosphate (PGP). Sixth, phosphatidylglycerophosphatase and protein-tyrosine phosphatase dephosphorylates PGP to form phosphatidylglycerol (PG). Last, cardiolipin synthase catalyzes the synthesis of cardiolipin by transferring a phosphatidyl group from a second CDP-diacylglycerol to PG. It requires a divalent metal cation cofactor.

Reactions among these elements:
1. Dihydroxyacetone phosphate + NADH => Glycerol 3-phosphate + NAD; enzyme: Glycerol-3-phosphate dehydrogenase [NAD(+)], cytoplasmic (GPD1)
2. Octanoyl-CoA + Glycerol 3-phosphate => Coenzyme A + LysoPA(8:0/0:0); enzyme: Glycerol-3-phosphate acyltransferase (GPAM)

Proteins:
Glycerol-3-phosphate dehydrogenase [NAD(+)], cytoplasmic (GPD1, P21695); 1-Acyl-sn-glycerol-3-phosphate acyltransferase epsilon (AGPAT5, Q9NUQ2); Phosphatidate cytidylyltransferase 2 (CDS2, O95674); CDP-diacylglycerol--glycerol-3-phosphate 3-phosphatidyltransferase, mitochondrial (PGS1, Q32NB8); Phosphatidylglycerophosphatase and protein-tyrosine phosphatase 1 (PTPMT1, Q8WUK0); Cardiolipin synthase (CRLS1, Q9UJA2); Glycerol-3-phosphate acyltransferase

Genes in the diagram:
GPAM

Metabolites:
(9Z,11Z)-Octadecadienoyl-CoA; Coenzyme A; Cytidine monophosphate; Cytidine triphosphate; Dihydroxyacetone phosphate; Glycerol 3-phosphate; Hydrogen Ion; LysoPA(8:0/0:0); NAD; NADH; Octanoyl-CoA; PG(16:0/16:0); Phosphate; Pyrophosphate; Water

References:
PMID 16678169, PMID 21173190, PMID 22409430, PMID 18238778, PMID 24549054, PMID 7772607, PMID 14702039, PMID 17974005